Terpenoid backbone biosynthesis in Firmicutes bacterium CAG:170
Subsystem of 1263006.0 (lanl/friendlyNets), a genome-scale metabolic model of Firmicutes bacterium CAG:170. It holds 11 reactions and 5 genes.
The model file names no subsystems; reactions are grouped by the subsystem or pathway that their identifiers have in BiGG, VMH, KEGG or MetaCyc, so a group may be only a fragment of its pathway.

1. 1-Deoxy-D-xylulose-5-phosphate isomeroreductase, EC 1.1.1.267
   2-C-methyl-D-erythritol4-phosphate + NADP ⇌ 1-deoxy-D-xylulose5-phosphate + NADPH + H+  (cytosol)
   Genes: CDB87874.1

2. CTP: 2-C-Methyl-D-erythritol 4-phosphate cytidylyltransferase, EC 2.7.7.60
   CTP + 2-C-methyl-D-erythritol4-phosphate → PPi + 4--cytidine5-diphospho-2-C-methyl-D-erythritol  (cytosol)
   Genes: CDB88077.1

3. ATP:4-(Cytidine 5'-diphospho)-2-C-methyl-D-erythritol 2-phosphotransferase, EC 2.7.1.148
   4--cytidine5-diphospho-2-C-methyl-D-erythritol + ATP → ADP + H+ + 2-phospho-4--cytidine5-diphospho-2-C-methyl-D-erythritol  (cytosol)
   Genes: CDB87201.1

4. 2-Phospho-4-(cytidine 5'-diphospho)-2-C-methyl-D-erythritol CMP-lyase (cyclizing), EC 4.6.1.12
   2-phospho-4--cytidine5-diphospho-2-C-methyl-D-erythritol ⇌ 2-C-methyl-D-erythritol2-4-cyclodiphosphate + CMP  (cytosol)
   Genes: CDB88076.1

5. (E)-4-hydroxy-3-methylbut-2-en-1-yl-diphosphate:oxidized ferredoxinoxidoreductase (hydrating), EC 1.17.7.1
   2 H+ + 2-C-methyl-D-erythritol2-4-cyclodiphosphate + 2 Reducedferredoxin → H2O + 1-Hydroxy-2-methyl-2-butenyl 4-diphosphate + 2 Oxidizedferredoxin  (cytosol)

6. 1-hydroxy-2-methyl-2-(E)-butenyl 4-diphosphate reductase (dmpp), EC 1.17.1.2
   1-Hydroxy-2-methyl-2-butenyl 4-diphosphate + NADH + H+ → DMAPP + H2O + NAD  (cytosol)
   Genes: CDB88068.1

7. Dimethylallyl-diphosphate:isopentenyl-diphosphate, EC 2.5.1.1
   Isopentenyldiphosphate + DMAPP → Geranyldiphosphate + PPi + H+  (cytosol)

8. Geranyl-diphosphate:isopentenyl-diphosphate geranyltrans-transferase, EC 2.5.1.10
   Isopentenyldiphosphate + Geranyldiphosphate → PPi + H+ + Farnesyldiphosphate  (cytosol)

9. (2E,6E)-farnesyl-diphosphate:isopentenyl-diphosphate farnesyltranstransferase (adding 4 isopentenyl units), EC 2.5.1.30
   4 Isopentenyldiphosphate + Farnesyldiphosphate → 4 PPi + 4 H+ + all-trans-Heptaprenyl diphosphate  (cytosol)

10. isopentenyl-diphosphate:NAD(P)+ oxidoreductase, EC 1.17.1.2
   NADPH + H+ + 1-Hydroxy-2-methyl-2-butenyl 4-diphosphate → H2O + NADP + Isopentenyldiphosphate  (cytosol)
   Genes: CDB88068.1

11. (2E,6E)-farnesyl-diphosphate:isopentenyl-diphosphate cistransferase (adding 8 isopentenyl units), EC 2.5.1.31
   7 Isopentenyldiphosphate + trans,trans,cis-Geranylgeranyl diphosphate → 7 PPi + 7 H+ + Bactoprenyl diphosphate  (cytosol)